One subsystem of C4GEM_v3 (hageman/DigiGEM), a genome-scale metabolic model of an organism or community that the file does not name: 1 reaction.

Boundary reactions, cytosol, enters the system: Hydrogen sulfide.

Subsystem: H2S transport